Cholesterol metabolism in Curtobacterium flaccumfaciens UCD-AKU
Subsystem of AGORA 1.03 Curtobacterium flaccumfaciens UCD-AKU, a genome-scale metabolic model of Curtobacterium flaccumfaciens UCD-AKU. It holds 3 reactions and 2 genes.

1. Dimethylallyltranstransferase, EC 2.5.1.1
   Dimethylallyl diphosphate + Isopentenyl diphosphate -> Geranyl diphosphate + Diphosphate  (cytosol)
   Genes: g.31863.CDS.1710 and g.31863.CDS.1710 and g.31863.CDS.1710 and g.31863.CDS.1710

2. Geranyltranstransferase, EC 2.5.1.10
   Geranyl diphosphate + Isopentenyl diphosphate -> Farnesyl diphosphate + Diphosphate  (cytosol)
   Genes: (g.31863.CDS.1710 and g.31863.CDS.1710 and g.31863.CDS.1710 and g.31863.CDS.1710) or g.31863.CDS.1710

3. Farnesyltranstransferase, EC 2.5.1.29
   Farnesyl diphosphate + Isopentenyl diphosphate -> 2-trans,6-trans,10-trans-geranylgeranyl diphosphate(3-) + Diphosphate  (cytosol)
   Genes: g.31863.CDS.1710 or g.31863.CDS.1710 or g.31863.CDS.2241

Genes: g.31863.CDS.1710, g.31863.CDS.2241